Heme synthesis in Lachnospiraceae bacterium sp. 5_1_63FAA
Subsystem of AGORA 1.03 Lachnospiraceae bacterium sp. 5_1_63FAA, a genome-scale metabolic model of Lachnospiraceae bacterium sp. 5_1_63FAA. It holds 4 reactions and 7 genes.

1. Coproporphyrinogen Oxidase (O2 Required), EC 1.3.3.3
   Coproporphyrinogen III + 2 H+ + O2 => 2 CO2 + 2 H2O + Protoporphyrinogen IX  (cytosol)
   Genes: 658089.3.peg.2774

2. glutamate-1-semialdehyde aminotransferase, EC 5.4.3.8
   L-Glutamate 1-semialdehyde <=> 5-Amino-4-oxopentanoate  (cytosol)
   Genes: 658089.3.peg.1507

3. Porphobilinogen Synthase, EC 4.2.1.24
   2 5-Amino-4-oxopentanoate => 2 H2O + H+ + Porphobilinogen  (cytosol)
   Genes: 658089.3.peg.1508

4. Hydroxymethylbilane Synthase, EC 2.5.1.61, 4.3.1.8
   H2O + 4 Porphobilinogen => Hydroxymethylbilane + 4 Ammonium  (cytosol)
   Genes: 658089.3.peg.1502 and 658089.3.peg.1503 and 658089.3.peg.1504 and 658089.3.peg.1505

Genes: 658089.3.peg.2774, 658089.3.peg.1507, 658089.3.peg.1502, 658089.3.peg.1503, 658089.3.peg.1504, 658089.3.peg.1505, 658089.3.peg.1508